A KEGG organism pathway
Organism: Pungitius pungitius (ninespine stickleback) (Eukaryotes > Animals > Fishes > other Teleostei)
The steps and any description are KEGG's general ones. This genome's genes are matched to them by orthology.

## Reaction sequence 1 (genes listed for only part of it)
1) UDP-N-acetyl-alpha-D-glucosamine => N-Acetyl-D-mannosamine. UDP-N-acetyl-alpha-D-glucosamine + H2O <=> N-Acetyl-D-mannosamine + UDP (R00414, EC 3.2.1.183). Catalysed by bifunctional UDP-N-acetylglucosamine 2-epimerase / N-acetylmannosamine kinase: gne (119217580).
2) N-Acetyl-D-mannosamine => N-Acetyl-D-mannosamine 6-phosphate. ATP + N-Acetyl-D-mannosamine <=> ADP + N-Acetyl-D-mannosamine 6-phosphate (R02705, EC 2.7.1.60). Catalysed by bifunctional UDP-N-acetylglucosamine 2-epimerase / N-acetylmannosamine kinase: gne.
3) N-Acetyl-D-mannosamine 6-phosphate => N-Acetylneuraminate 9-phosphate. N-Acetylneuraminate 9-phosphate + Orthophosphate <=> N-Acetyl-D-mannosamine 6-phosphate + Phosphoenolpyruvate + H2O (R04435, EC 2.5.1.56, 2.5.1.57). Catalysed by sialic acid synthase: nansa (119218410).
4) N-Acetylneuraminate 9-phosphate => N-Acetylneuraminate. N-Acetylneuraminate 9-phosphate + H2O <=> N-Acetylneuraminate + Orthophosphate (R01805, EC 3.1.3.29). Catalysed by N-acylneuraminate-9-phosphatase: nanp (119214182).
5) N-Acetylneuraminate <=> CMP-N-acetylneuraminate. CTP + N-Acetylneuraminate <=> Diphosphate + CMP-N-acetylneuraminate (R01117, EC 2.7.7.43). Catalysed by N-acylneuraminate/3-deoxy-D-glycero-D-galacto-nononate cytidylyltransferase: cmasa (119222965).
6) CMP-N-acetylneuraminate <=> CMP-N-glycoloylneuraminate. Reaction R01115. No gene is listed for this step.

## Reaction sequence 2
1) D-Fructose 6-phosphate => D-Glucosamine 6-phosphate. L-Glutamine + D-Fructose 6-phosphate <=> L-Glutamate + D-Glucosamine 6-phosphate (R00768, EC 2.6.1.16). Catalysed by glutamine---fructose-6-phosphate transaminase (isomerizing): gfpt2 (119210941), 119224555.
2) D-Glucosamine 6-phosphate => N-Acetyl-D-glucosamine 6-phosphate. Acetyl-CoA + D-Glucosamine 6-phosphate <=> CoA + N-Acetyl-D-glucosamine 6-phosphate (R02058, EC 2.3.1.4). Catalysed by glucosamine-phosphate N-acetyltransferase: gnpnat1 (119227717).
3) N-Acetyl-D-glucosamine 6-phosphate <=> N-Acetyl-alpha-D-glucosamine 1-phosphate (R08193, EC 5.4.2.3). Catalysed by phosphoacetylglucosamine mutase: pgm3 (119194656).
4) N-Acetyl-alpha-D-glucosamine 1-phosphate => UDP-N-acetyl-alpha-D-glucosamine. UTP + N-Acetyl-alpha-D-glucosamine 1-phosphate <=> Diphosphate + UDP-N-acetyl-alpha-D-glucosamine (R00416, EC 2.7.7.23). Catalysed by UDP-N-acetylglucosamine/UDP-N-acetylgalactosamine diphosphorylase: uap1 (119216556), uap1l1 (119226661).

## Reaction sequence 3
1) alpha-D-Glucose => alpha-D-Glucose 6-phosphate. ATP + alpha-D-Glucose <=> ADP + alpha-D-Glucose 6-phosphate (R01786, EC 2.7.1.1, 2.7.1.2). Catalysed by hexokinase: 119215861, 119217882, hk2 (119225108), hk1 (119226579), 119226591; glucokinase: gck (119225324).
2) alpha-D-Glucose 6-phosphate => D-Glucose 1-phosphate. D-Glucose 1-phosphate <=> alpha-D-Glucose 6-phosphate (R00959, EC 5.4.2.2). Catalysed by phosphoglucomutase: 119203260, pgm1 (119217077); phosphoglucomutase / phosphopentomutase: pgm2 (119217813).
3) D-Glucose 1-phosphate => UDP-glucose. UTP + D-Glucose 1-phosphate <=> Diphosphate + UDP-glucose (R00289, EC 2.7.7.9). Catalysed by UTP--glucose-1-phosphate uridylyltransferase: ugp2b (119213856), 119217933.

## Reaction sequence 4
1) D-Mannose => D-Mannose 6-phosphate. ATP + D-Mannose <=> ADP + D-Mannose 6-phosphate (R01326, EC 2.7.1.1). Catalysed by hexokinase: 119215861, 119217882, hk2, hk1, 119226591.
2) D-Mannose 6-phosphate <=> D-Mannose 1-phosphate (R01818, EC 5.4.2.8). Catalysed by phosphomannomutase: pmm2 (119218398), pmm1 (119220656).
3) D-Mannose 1-phosphate => GDP-mannose. GTP + D-Mannose 1-phosphate <=> Diphosphate + GDP-mannose (R00885, EC 2.7.7.13). Catalysed by mannose-1-phosphate guanylyltransferase: gmppaa (119229078), gmppb (119230117).

## Reaction sequence 5
1) alpha-D-Galactose => alpha-D-Galactose 1-phosphate. ATP + alpha-D-Galactose <=> ADP + alpha-D-Galactose 1-phosphate (R01092, EC 2.7.1.6). Catalysed by galactokinase: galk1 (119213054).
2) alpha-D-Galactose 1-phosphate => UDP-alpha-D-galactose. UDP-glucose + alpha-D-Galactose 1-phosphate <=> D-Glucose 1-phosphate + UDP-alpha-D-galactose (R00955, EC 2.7.7.12). Catalysed by UDPglucose--hexose-1-phosphate uridylyltransferase: galt (119226719).

## Reaction sequence 6
1) L-Fucose => L-Fucose 1-phosphate. ATP + L-Fucose <=> ADP + L-Fucose 1-phosphate (R03161, EC 2.7.1.52). Catalysed by fucokinase: 119195810.
2) L-Fucose 1-phosphate => GDP-L-fucose. GTP + L-Fucose 1-phosphate <=> Diphosphate + GDP-L-fucose (R01951, EC 2.7.7.30). Catalysed by fucose-1-phosphate guanylyltransferase: fpgt (119216720).

## Reaction sequence 7 (genes listed for only part of it)
1) D-Fructose 6-phosphate <=> D-Mannose 6-phosphate. D-Mannose 6-phosphate <=> D-Fructose 6-phosphate (R00772, EC 5.3.1.8). Catalysed by mannose-6-phosphate isomerase: mpi (119195628).
2) D-Mannose 6-phosphate => D-Mannose 1-phosphate. Reaction R01818 (pmm2, pmm1), as in step 2 of reaction sequence 4.
3) D-Mannose 1-phosphate => GDP-mannose. Reaction R00885 (gmppaa, gmppb), as in step 3 of reaction sequence 4.
4) GDP-mannose => GDP-4-dehydro-6-deoxy-D-mannose. GDP-mannose <=> GDP-4-dehydro-6-deoxy-D-mannose + H2O (R00888, EC 4.2.1.47). Catalysed by GDPmannose 4,6-dehydratase: gmds (119216511).
5) GDP-4-dehydro-6-deoxy-D-mannose => GDP-4-amino-4,6-dideoxy-alpha-D-mannose. Reaction R10460. No gene is listed for this step.

## Reaction sequence 8 (genes listed for only part of it)
1) UDP-glucose => UDP-glucuronate. UDP-glucose + H2O + 2 NAD+ <=> UDP-glucuronate + 2 NADH + 2 H+ (R00286, EC 1.1.1.22). Catalysed by UDPglucose 6-dehydrogenase: ugdh (119217819).
2) UDP-glucuronate => UDP-D-xylose. UDP-glucuronate <=> UDP-D-xylose + CO2 (R01384, EC 4.1.1.35). Catalysed by UDP-glucuronate decarboxylase: uxs1 (119229338).
3) UDP-D-xylose <=> UDP-L-arabinose. Reaction R01473. No gene is listed for this step.

## Reaction sequence 9 (genes listed for only part of it)
1) myo-Inositol => D-Glucuronate. myo-Inositol + Oxygen <=> D-Glucuronate + H2O (R01184, EC 1.13.99.1). Catalysed by inositol oxygenase: miox (119196353).
2) D-Glucuronate => D-Glucuronate 1-phosphate. ATP + D-Glucuronate <=> ADP + D-Glucuronate 1-phosphate (R01476, EC 2.7.1.43). Catalysed by glucuronokinase: gkup (119216818).
3) D-Glucuronate 1-phosphate => UDP-glucuronate. Reaction R01381. No gene is listed for this step.

## Further reactions
* dTDP-glucose => dTDP-4-oxo-6-deoxy-D-glucose. dTDP-glucose <=> dTDP-4-oxo-6-deoxy-D-glucose + H2O (R06513, EC 4.2.1.46). Catalysed by dTDP-glucose 4,6-dehydratase: 119220803.
* N-Acetyl-alpha-D-galactosamine 1-phosphate => UDP-N-acetyl-D-galactosamine. UTP + N-Acetyl-alpha-D-galactosamine 1-phosphate <=> Diphosphate + UDP-N-acetyl-D-galactosamine (R10183, EC 2.7.7.83). Catalysed by UDP-N-acetylglucosamine/UDP-N-acetylgalactosamine diphosphorylase: uap1, uap1l1.
* D-Mannose 6-phosphate => 3-Deoxy-D-glycero-D-galacto-non-2-ulopyranosonate 9-phosphate. Phosphoenolpyruvate + D-Mannose 6-phosphate + H2O <=> 3-Deoxy-D-glycero-D-galacto-non-2-ulopyranosonate 9-phosphate + Orthophosphate (R11439, EC 2.5.1.132). Catalysed by sialic acid synthase: nansa.
* 3-Deoxy-D-glycero-D-galacto-non-2-ulopyranosonate => CMP-3-deoxy-D-glycero-D-galacto-non-2-ulopyranosonate. CTP + 3-Deoxy-D-glycero-D-galacto-non-2-ulopyranosonate <=> Diphosphate + CMP-3-deoxy-D-glycero-D-galacto-non-2-ulopyranosonate (R11441, EC 2.7.7.92). Catalysed by N-acylneuraminate/3-deoxy-D-glycero-D-galacto-nononate cytidylyltransferase: cmasa.
* N-Acetyl-D-glucosamine => N-Acetyl-D-glucosamine 6-phosphate. ATP + N-Acetyl-D-glucosamine <=> ADP + N-Acetyl-D-glucosamine 6-phosphate (R01201, EC 2.7.1.59). Catalysed by N-acetylglucosamine kinase: nagk (119223735).
* UDP-glucose <=> UDP-alpha-D-galactose (R00291, EC 5.1.3.2). Catalysed by UDP-glucose 4-epimerase: gale (119228068).
* alpha-D-Glucose 6-phosphate <=> D-Fructose 6-phosphate (R13199, EC 5.3.1.9). Catalysed by glucose-6-phosphate isomerase: gpia (119196390), gpib (119225749).
* D-Fructose => D-Fructose 6-phosphate. ATP + D-Fructose <=> ADP + D-Fructose 6-phosphate (R00760, EC 2.7.1.1). Catalysed by hexokinase: 119215861, 119217882, hk2, hk1, 119226591.
* D-Glucosamine => D-Glucosamine 6-phosphate. ATP + D-Glucosamine <=> ADP + D-Glucosamine 6-phosphate (R01961, EC 2.7.1.1). Catalysed by hexokinase: 119215861, 119217882, hk2, hk1, 119226591.
* N-Acetyl-D-galactosamine => N-Acetyl-alpha-D-galactosamine 1-phosphate. N-Acetyl-D-galactosamine + ATP <=> N-Acetyl-alpha-D-galactosamine 1-phosphate + ADP (R08967, EC 2.7.1.157). Catalysed by N-acetylgalactosamine kinase: galk2 (119196710).

The pathway described above: Biosynthesis of nucleotide sugars - Pungitius pungitius (ninespine stickleback)
KEGG pathway ppug01250
Class: Pathway map

## Modules complete in this genome
* UDP-Glc biosynthesis, Glc => UDP-Glc (M00549)
* UDP-Gal biosynthesis, Gal => UDP-Gal (M00554)
* UDP-GlcNAc biosynthesis, eukaryotes, Fru-6P => UDP-GlcNAc (M00892)
* CMP-Neu5Ac/Neu5Gc biosynthesis, animals, UDP-GlcNAc => CMP-Neu5Ac => CMP-Neu5Gc (M00955)
* UDP-GlcNAc biosynthesis, GlcNAc => UDP-GlcNAc (M01003)
* GDP-Man biosynthesis, Man => GDP-Man (M01015)
* GDP-L-Fuc biosynthesis, L-Fuc => GDP-L-Fuc (M01001)
* GDP-Man biosynthesis, Fru-6P => GDP-Man (M01000)
